A KEGG organism pathway
Organism: Vigna radiata (mung bean) (Eukaryotes > Plants > Eudicots > Pea family) (part 12 of 13)
The steps and any description are KEGG's general ones. This genome's genes are matched to them by orthology.

[Further reactions]
Aminoacetone <=> Methylglyoxal. Aminoacetone + H2O + Oxygen <=> Methylglyoxal + Ammonia + Hydrogen peroxide (R02529, EC 1.4.3.21). Catalysed by primary-amine oxidase: 106753402, 106759848, 106762355, 106762852, 106777802, 106780384, 106780388, 106780392, 106780397, 106780771.
Phylloquinone <=> Phylloquinol. Phylloquinone + NADH + H+ <=> Phylloquinol + NAD+ (R03816, EC 1.6.5.2). Catalysed by NAD(P)H dehydrogenase (quinone): 106755242, 106763969, 106769435, 106775056, 106776915, 106780443.
Tryparedoxin <=> Tryparedoxin disulfide. 2'-Deoxyribonucleoside diphosphate + Tryparedoxin disulfide + H2O <=> Ribonucleoside diphosphate + Tryparedoxin (R08363, EC 1.17.4.1). Catalysed by ribonucleoside-diphosphate reductase subunit M1: 106752721, 106773132; ribonucleoside-diphosphate reductase subunit M2: 106753920, 106757644, 106767353.
Protein lysine <=> Protein N6-methyl-L-lysine. Protein lysine + S-Adenosyl-L-methionine <=> Protein N6-methyl-L-lysine + S-Adenosyl-L-homocysteine (R03875, EC 2.1.1.354, 2.1.1.355, 2.1.1.356, 2.1.1.357, 2.1.1.368, 2.1.1.369, 2.1.1.60). Catalysed by [histone H3]-lysine9 N-trimethyltransferase EHMT: 106753639, 106753665, 106777887; [histone H3]-lysine4/36 N-trimethyltransferase SMYD: 106762718; [histone H3]-lysine27 N-trimethyltransferase EZH2: 106772407; [histone H3]-lysine36 N-dimethyltransferase SETMAR: 106780456; calmodulin-lysine N-methyltransferase: 106769018; [histone H3]-lysine4 N-trimethyltransferase ATXR3: 106761872; [histone H3]-lysine9 N-dimethyltransferase: 106753935, 106761369, 106772154; [histone H3]-lysine27 N-methyltransferase: 106758877, 106779733.
Protein N6-methyl-L-lysine <=> Protein N6,N6-dimethyl-L-lysine. S-Adenosyl-L-methionine + Protein N6-methyl-L-lysine <=> S-Adenosyl-L-homocysteine + Protein N6,N6-dimethyl-L-lysine (R04866, EC 2.1.1.354, 2.1.1.355, 2.1.1.356, 2.1.1.357, 2.1.1.368, 2.1.1.60). Catalysed by [histone H3]-lysine9 N-trimethyltransferase EHMT: 106753639, 106753665, 106777887; [histone H3]-lysine4/36 N-trimethyltransferase SMYD: 106762718; [histone H3]-lysine27 N-trimethyltransferase EZH2: 106772407; [histone H3]-lysine36 N-dimethyltransferase SETMAR: 106780456; calmodulin-lysine N-methyltransferase: 106769018; [histone H3]-lysine4 N-trimethyltransferase ATXR3: 106761872; [histone H3]-lysine9 N-dimethyltransferase: 106753935, 106761369, 106772154.
Protein N6,N6-dimethyl-L-lysine <=> Protein N6,N6,N6-trimethyl-L-lysine. S-Adenosyl-L-methionine + Protein N6,N6-dimethyl-L-lysine <=> S-Adenosyl-L-homocysteine + Protein N6,N6,N6-trimethyl-L-lysine (R04867, EC 2.1.1.354, 2.1.1.355, 2.1.1.356, 2.1.1.60). Catalysed by [histone H3]-lysine9 N-trimethyltransferase EHMT: 106753639, 106753665, 106777887; [histone H3]-lysine4/36 N-trimethyltransferase SMYD: 106762718; [histone H3]-lysine27 N-trimethyltransferase EZH2: 106772407; calmodulin-lysine N-methyltransferase: 106769018; [histone H3]-lysine4 N-trimethyltransferase ATXR3: 106761872.
Glutaminyl-tRNA <=> L-Glutamyl-tRNA(Gln). Glutaminyl-tRNA + L-Glutamate + Orthophosphate + ADP <=> L-Glutamyl-tRNA(Gln) + L-Glutamine + ATP + H2O (R03905, EC 6.3.5.7). Catalysed by aspartyl-tRNA(Asn)/glutamyl-tRNA(Gln) amidotransferase subunit A: 106779027; aspartyl-tRNA(Asn)/glutamyl-tRNA(Gln) amidotransferase subunit B: 106768416; aspartyl-tRNA(Asn)/glutamyl-tRNA(Gln) amidotransferase subunit C: 106772459.
1,4-beta-D-Xylan <=> UDP-D-xylose. UDP-D-xylose + 1,4-beta-D-Xylan <=> UDP + 1,4-beta-D-Xylan (R03928, EC 2.4.2.24). Catalysed by 1,4-beta-D-xylan synthase: 106757692.
3'-CMP <=> Cytidine. 3'-CMP + H2O <=> Cytidine + Orthophosphate (R02370, EC 3.1.3.6). Catalysed by 5'/3'-nucleotidase: 106760927, 106761357, 106773028, 106776931.
3-Hydroxyisovaleryl-CoA <=> 3-Methylcrotonyl-CoA. 3-Hydroxyisovaleryl-CoA <=> 3-Methylcrotonyl-CoA + H2O (R04137, EC 4.2.1.17). Catalysed by enoyl-CoA hydratase: 106767021.
Globoside <=> alpha-D-Galactosyl-(1->4)-beta-D-galactosyl-(1->4)-beta-D-glucosyl-(1<->1)-ceramide. alpha-D-Galactosyl-(1->4)-beta-D-galactosyl-(1->4)-beta-D-glucosyl-(1<->1)-ceramide + N-Acetyl-D-galactosamine <=> Globoside + H2O (R04184, EC 3.2.1.52). Catalysed by hexosaminidase: 106759380, 106759878, 106760571, 106770777.
alpha-D-Galactosyl-(1->4)-beta-D-galactosyl-(1->4)-beta-D-glucosyl-(1<->1)-ceramide <=> Lactosylceramide. alpha-D-Galactosyl-(1->4)-beta-D-galactosyl-(1->4)-beta-D-glucosyl-(1<->1)-ceramide + H2O <=> D-Galactose + Lactosylceramide (R03618, EC 3.2.1.22). Catalysed by alpha-galactosidase: 106759200, 106762471, 106769890.
(2S,3S)-3-Hydroxy-2-methylbutanoyl-CoA <=> 2-Methylbut-2-enoyl-CoA. (2S,3S)-3-Hydroxy-2-methylbutanoyl-CoA <=> 2-Methylbut-2-enoyl-CoA + H2O (R04204, EC 4.2.1.17). Catalysed by enoyl-CoA hydratase: 106767021.
2-Methylbut-2-enoyl-CoA <=> (S)-2-Methylbutanoyl-CoA. (S)-2-Methylbutanoyl-CoA + Acceptor <=> 2-Methylbut-2-enoyl-CoA + Reduced acceptor (R03172, EC 1.3.8.7). Catalysed by acyl-CoA dehydrogenase: 106760127.
2-Aminoethylphosphonate <=> CMP-2-aminoethylphosphonate. CTP + 2-Aminoethylphosphonate <=> Diphosphate + CMP-2-aminoethylphosphonate (R04247, EC 2.7.7.14). Catalysed by ethanolamine-phosphate cytidylyltransferase: 106769204, 106779607.
CMP-2-aminoethylphosphonate <=> Diacylglyceryl-2-aminoethylphosphonate. CMP-2-aminoethylphosphonate + 1,2-Diacyl-sn-glycerol <=> CMP + Diacylglyceryl-2-aminoethylphosphonate (R04920, EC 2.7.8.1). Catalysed by ethanolaminephosphotransferase: 106753646, 106756544.
O-1-Alk-1-enyl-2-acyl-sn-glycero-3-phosphoethanolamine <=> 1-Alkenyl-2-acylglycerol. O-1-Alk-1-enyl-2-acyl-sn-glycero-3-phosphoethanolamine + H2O <=> 1-Alkenyl-2-acylglycerol + Ethanolamine phosphate (R07381, EC 3.1.4.3). Catalysed by phospholipase C: 106762595, 106768363, 106773654, 106775643.
O-1-Alk-1-enyl-2-acyl-sn-glycero-3-phosphoethanolamine <=> 1-Alkenyl-2-acylglycerol. O-1-Alk-1-enyl-2-acyl-sn-glycero-3-phosphoethanolamine + CMP <=> 1-Alkenyl-2-acylglycerol + CDP-ethanolamine (R07384, EC 2.7.8.1). Catalysed by ethanolaminephosphotransferase: 106753646, 106756544.
O-1-Alk-1-enyl-2-acyl-sn-glycero-3-phosphoethanolamine <=> 2-Acyl-1-(1-alkenyl)-sn-glycero-3-phosphate. O-1-Alk-1-enyl-2-acyl-sn-glycero-3-phosphoethanolamine + H2O <=> 2-Acyl-1-(1-alkenyl)-sn-glycero-3-phosphate + Ethanolamine (R07385, EC 3.1.4.4). Catalysed by phospholipase D3/4: 106762066.
Phosphatidylinositol-3,4,5-trisphosphate <=> 1-Phosphatidyl-D-myo-inositol 4,5-bisphosphate. Phosphatidylinositol-3,4,5-trisphosphate + H2O <=> 1-Phosphatidyl-D-myo-inositol 4,5-bisphosphate + Orthophosphate (R04513, EC 3.1.3.67). Catalysed by phosphatidylinositol-3,4,5-trisphosphate 3-phosphatase and dual-specificity protein phosphatase PTEN: 106759003, 106772160, 106777900.
D-Galactosyl-N-acetyl-D-galactosaminyl-(N-acetylneuraminyl)-D-galactosyl-D-glucosylceramide <=> N-Acetyl-D-galactosaminyl-(N-acetylneuraminyl)-D-galactosyl-D-glucosylceramide. D-Galactosyl-N-acetyl-D-galactosaminyl-(N-acetylneuraminyl)-D-galactosyl-D-glucosylceramide + H2O <=> N-Acetyl-D-galactosaminyl-(N-acetylneuraminyl)-D-galactosyl-D-glucosylceramide + D-Galactose (R04633, EC 3.2.1.23). Catalysed by beta-galactosidase: 106762651.
N-Acetyl-D-galactosaminyl-(N-acetylneuraminyl)-D-galactosyl-D-glucosylceramide <=> GM3. N-Acetyl-D-galactosaminyl-(N-acetylneuraminyl)-D-galactosyl-D-glucosylceramide + H2O <=> GM3 + N-Acetyl-D-galactosamine (R04586, EC 3.2.1.52). Catalysed by hexosaminidase: 106759380, 106759878, 106760571, 106770777.
5-Hydroxyindoleacetaldehyde <=> 5-Hydroxyindoleacetate. 5-Hydroxyindoleacetaldehyde + NAD+ + H2O <=> 5-Hydroxyindoleacetate + H+ + NADH (R04903, EC 1.2.1.3). Catalysed by aldehyde dehydrogenase (NAD+): 106758153, 106765066, 106765921, 106769274, 106769426, 106769529, 106771087, 106777172, 106779020, 106779917; aldehyde dehydrogenase family 7 member A1: 106762243.
5-Hydroxykynurenamine <=> 5-Hydroxykynurenine. 5-Hydroxykynurenamine + CO2 <=> 5-Hydroxykynurenine (R04909, EC 4.1.1.28). Catalysed by aromatic-L-amino-acid/L-tryptophan decarboxylase: 106756693, 106775283.
L-Selenocystathionine <=> Selenohomocysteine. L-Selenocystathionine + H2O <=> Selenohomocysteine + Ammonia + Pyruvate (R04941, EC 4.4.1.13). Catalysed by cysteine-S-conjugate beta-lyase: 106752579.
Selenohomocysteine <=> L-Selenomethionine. Selenohomocysteine + 5-Methyltetrahydropteroyltri-L-glutamate <=> L-Selenomethionine + Tetrahydropteroyltri-L-glutamate (R09365, EC 2.1.1.14). Catalysed by 5-methyltetrahydropteroyltriglutamate--homocysteine methyltransferase: 106753903, 106772116, 106775874.
L-Selenomethionine <=> Methaneselenol. L-Selenomethionine + H2O <=> Methaneselenol + Ammonia + 2-Oxobutanoate (R04770, EC 4.4.1.11). Catalysed by methionine-gamma-lyase: 106769753, 106775326.
L-Selenomethionine <=> Se-Methylselenomethionine. S-Adenosyl-L-methionine + L-Selenomethionine <=> S-Adenosyl-L-homocysteine + Se-Methylselenomethionine (R04772, EC 2.1.1.12). Catalysed by methionine S-methyltransferase: 106775847.
L-Selenomethionine <=> Selenomethionyl-tRNA(Met). ATP + L-Selenomethionine + tRNA(Met) <=> AMP + Diphosphate + Selenomethionyl-tRNA(Met) (R04773, EC 6.1.1.10). Catalysed by methionyl-tRNA synthetase: 106772633, 106779146.
GA1 <=> GA2. GA1 + H2O <=> GA2 + D-Galactose (R05112, EC 3.2.1.23). Catalysed by beta-galactosidase: 106762651.
GA2 <=> Lactosylceramide. GA2 + H2O <=> Lactosylceramide + N-Acetyl-D-galactosamine (R03492, EC 3.2.1.52). Catalysed by hexosaminidase: 106759380, 106759878, 106760571, 106770777.
Guanosine 3'-phosphate <=> Guanosine. Guanosine 3'-phosphate + H2O <=> Guanosine + Orthophosphate (R02148, EC 3.1.3.6). Catalysed by 5'/3'-nucleotidase: 106760927, 106761357, 106773028, 106776931.
trans-3-Chloroacrylic acid <=> trans-3-Chloroallyl aldehyde. trans-3-Chloroallyl aldehyde + H2O <=> trans-3-Chloroacrylic acid + 2 H+ (R05237, EC 1.2.1.3). Catalysed by aldehyde dehydrogenase (NAD+): 106758153, 106765066, 106765921, 106769274, 106769426, 106769529, 106771087, 106777172, 106779020, 106779917.
trans-3-Chloroallyl aldehyde <=> trans-3-Chloro-2-propene-1-ol. trans-3-Chloro-2-propene-1-ol + NAD+ <=> trans-3-Chloroallyl aldehyde + NADH + H+ (R05233, EC 1.1.1.1). Catalysed by alcohol dehydrogenase: 106758458, 106770750, 106773627; S-(hydroxymethyl)glutathione dehydrogenase / alcohol dehydrogenase: 106757861, 106764807, 106771196, 106775031, 106779449.
cis-3-Chloroacrylic acid <=> cis-3-Chloroallyl aldehyde. cis-3-Chloroallyl aldehyde + H2O <=> cis-3-Chloroacrylic acid + 2 H+ (R05238, EC 1.2.1.3). Catalysed by aldehyde dehydrogenase (NAD+): 106758153, 106765066, 106765921, 106769274, 106769426, 106769529, 106771087, 106777172, 106779020, 106779917.
cis-3-Chloroallyl aldehyde <=> cis-3-Chloro-2-propene-1-ol. cis-3-Chloro-2-propene-1-ol + NAD+ <=> cis-3-Chloroallyl aldehyde + NADH + H+ (R05234, EC 1.1.1.1). Catalysed by alcohol dehydrogenase: 106758458, 106770750, 106773627; S-(hydroxymethyl)glutathione dehydrogenase / alcohol dehydrogenase: 106757861, 106764807, 106771196, 106775031, 106779449.
Chloroacetic acid <=> Chloroacetaldehyde. Chloroacetaldehyde + NAD+ + H2O <=> Chloroacetic acid + NADH + H+ (R05286, EC 1.2.1.3). Catalysed by aldehyde dehydrogenase (NAD+): 106758153, 106765066, 106765921, 106769274, 106769426, 106769529, 106771087, 106777172, 106779020, 106779917.
1-Phosphatidyl-1D-myo-inositol 3,5-bisphosphate <=> 1-Phosphatidyl-1D-myo-inositol 3-phosphate. ATP + 1-Phosphatidyl-1D-myo-inositol 3-phosphate <=> ADP + 1-Phosphatidyl-1D-myo-inositol 3,5-bisphosphate (R05802, EC 2.7.1.150). Catalysed by 1-phosphatidylinositol-3-phosphate 5-kinase: 106768102, 106768236, 106772061, 106778182.
L-Allothreonine <=> Glycine. L-Allothreonine <=> Glycine + Acetaldehyde (R06171, EC 4.1.2.48). Catalysed by threonine aldolase: 106754043, 106772755.
Kaempferol <=> Quercetin. Kaempferol + [Reduced NADPH---hemoprotein reductase] + Oxygen <=> Quercetin + [Oxidized NADPH---hemoprotein reductase] + H2O (R06538, EC 1.14.14.82). Catalysed by flavonoid 3'-monooxygenase: 106756729, 106766418.
(-)-Epicatechin <=> Cyanidin. (-)-Epicatechin + 2 NADP+ <=> Cyanidin + 2 NADPH + H+ (R06542, EC 1.3.1.77). Catalysed by anthocyanidin reductase: 106766353, 106767189, 106767332, 106773404.
Cyanidin <=> Leucocyanidin. Cyanidin + Succinate + CO2 + 2 H2O <=> Leucocyanidin + 2-Oxoglutarate + Oxygen + H+ (R05036, EC 1.14.20.4). Catalysed by anthocyanidin synthase: 106777796.
Leucocyanidin <=> Taxifolin. Leucocyanidin + NADP+ <=> Taxifolin + NADPH + H+ (R03636, EC 1.1.1.219). Catalysed by bifunctional dihydroflavonol 4-reductase/flavanone 4-reductase: 106763833, 106764122, 106770756, 106770772, 106771250.
Leucocyanidin <=> Taxifolin. Leucocyanidin + 2-Oxoglutarate + Oxygen <=> Taxifolin + Succinate + CO2 + H2O (R05723, EC 1.14.20.4). Catalysed by anthocyanidin synthase: 106777796.
1-(1-Alkenyl)-sn-glycero-3-phosphoethanolamine <=> O-1-Alk-1-enyl-2-acyl-sn-glycero-3-phosphoethanolamine. O-1-Alk-1-enyl-2-acyl-sn-glycero-3-phosphoethanolamine + H2O <=> 1-(1-Alkenyl)-sn-glycero-3-phosphoethanolamine + Carboxylate (R07379, EC 3.1.1.4). Catalysed by secretory phospholipase A2: 106764316; TAG lipase / steryl ester hydrolase / phospholipase A2 / LPA acyltransferase: 106752571, 106772743.
Teasterone <=> Cathasterone. Cathasterone + Oxygen + Reduced acceptor <=> Teasterone + H2O + Acceptor (R07431, EC 1.14.-.-). Catalysed by 3-epi-6-deoxocathasterone 23-monooxygenase: 106768728, 106777471; 3-epi-6-deoxocathasterone 23-monooxygenase: 106773857.
Cathasterone <=> 6-Oxocampestanol. 6-Oxocampestanol + Oxygen + NADPH <=> Cathasterone + NADP+ + H2O (R07430, EC 1.14.13.-). Catalysed by steroid 22S-hydroxylase: 106765911, 106778030.
Campestanol <=> 6-Deoxocathasterone. Campestanol + Oxygen + [Reduced NADPH---hemoprotein reductase] <=> 6-Deoxocathasterone + [Oxidized NADPH---hemoprotein reductase] + H2O (R07454, EC 1.14.14.178). Catalysed by steroid 22S-hydroxylase: 106765911, 106778030.
Typhasterol <=> Castasterone. Typhasterol + NADPH + H+ + Oxygen <=> Castasterone + NADP+ + H2O (R07470, EC 1.14.-.-). Catalysed by typhasterol/6-deoxotyphasterol 2alpha-hydroxylase: 106774369.
Abscisic acid glucose ester <=> Abscisate. Abscisate + UDP-glucose <=> Abscisic acid glucose ester + UDP (R07575, EC 2.4.1.263). Catalysed by abscisate beta-glucosyltransferase: 106757431, 106765517.
Daidzin <=> Daidzein. Daidzein + UDP-glucose <=> Daidzin + UDP (R07720, EC 2.4.1.170). Catalysed by isoflavone 7-O-glucosyltransferase: 106763357.
9-cis-Retinol <=> 9-cis-Retinal. 9-cis-Retinol + NADP+ <=> 9-cis-Retinal + NADPH + H+ (R08383, EC 1.1.1.-). Catalysed by dehydrogenase/reductase SDR family member 4: 106767212, 106775931.
N-Acetyl-D-galactosamine <=> N-Acetyl-alpha-D-galactosamine 1-phosphate. N-Acetyl-D-galactosamine + ATP <=> N-Acetyl-alpha-D-galactosamine 1-phosphate + ADP (R08967, EC 2.7.1.157). Catalysed by N-acetylgalactosamine kinase: 106764922, 106766523.
7(1)-Hydroxychlorophyll a <=> Chlorophyll b. 7(1)-Hydroxychlorophyll a + NAD+ <=> Chlorophyll b + NADH + H+ (R09069, EC 1.1.1.294). Catalysed by chlorophyll(ide) b reductase: 106774182, 106780500.
Chlorophyll b <=> Chlorophyllide b. Chlorophyllide b + Phytyl diphosphate <=> Chlorophyll b + Diphosphate (R09067, EC 2.5.1.62). Catalysed by chlorophyll/bacteriochlorophyll a synthase: 106758601.
Chlorophyll b <=> Chlorophyllide b. Chlorophyll b + H2O <=> Chlorophyllide b + Phytol (R09068, EC 3.1.1.14). Catalysed by chlorophyllase: 106756600, 106768765, 106771335.
7(1)-Hydroxychlorophyll a <=> Chlorophyll b. 7(1)-Hydroxychlorophyll a + NADP+ <=> Chlorophyll b + NADPH + H+ (R09070, EC 1.1.1.294). Catalysed by chlorophyll(ide) b reductase: 106774182, 106780500.
7(1)-Hydroxychlorophyll a <=> Chlorophyll a. 7(1)-Hydroxychlorophyll a + 2 Reduced ferredoxin + 2 H+ <=> Chlorophyll a + 2 Oxidized ferredoxin + H2O (R09071, EC 1.17.7.2). Catalysed by 7-hydroxymethyl chlorophyll a reductase: 106772320.
Links Long-chain acyl-CoA and CoA. Long-chain acyl-CoA + H2O <=> Long-chain fatty acid + CoA (R09450, EC 3.1.2.2). Catalysed by acyl-coenzyme A thioesterase 1/2/4: 106759170, 106772966.
Phosphatidylinositol-3,4,5-trisphosphate <=> 1-Phosphatidyl-1D-myo-inositol 3,4-bisphosphate. Phosphatidylinositol-3,4,5-trisphosphate + H2O <=> 1-Phosphatidyl-1D-myo-inositol 3,4-bisphosphate + Orthophosphate (R09827, EC 3.1.3.36). Catalysed by inositol polyphosphate 5-phosphatase INPP5B/F: 106756783; synaptojanin: 106769857.
Leukotriene C4 <=> Leukotriene D4. Leukotriene C4 + H2O <=> Leukotriene D4 + L-Glutamate (R09875, EC 3.4.19.14). Catalysed by gamma-glutamyltranspeptidase / glutathione hydrolase / leukotriene-C4 hydrolase: 106775372, 106777293.
Linamarin <=> Acetone cyanohydrin. Linamarin + H2O <=> Acetone cyanohydrin + beta-D-Glucose (R10040, EC 3.2.1.21). Catalysed by beta-glucosidase: 106753794, 106753914, 106753924, 106755284, 106756365, 106756433, 106758265, 106758267, 106758548, 106758564, 106758578, 106758615, 106762139, 106769201, 106771962, 106778446, 106778448, 106778449, 106778474, 106778493, 106778500, 106778510, 106779155; beta-glucosidase: 106753860, 106753993, 106757793, 106764611, 106766126, 106766997, 106772324, 106775961, 106775999; beta-glucosidase: 106754631, 106762971, 106766577, 106767544, 106772693, 106775915, 106775998.
Very-long-chain (3R)-3-hydroxyacyl-CoA <=> Very-long-chain 3-oxoacyl-CoA. Very-long-chain (3R)-3-hydroxyacyl-CoA + NADP+ <=> Very-long-chain 3-oxoacyl-CoA + NADPH + H+ (R10826, EC 1.1.1.330). Catalysed by 17beta-estradiol 17-dehydrogenase / very-long-chain 3-oxoacyl-CoA reductase: 106755396, 106767852, 106776031.
Very-long-chain (3R)-3-hydroxyacyl-CoA <=> Very-long-chain trans-2,3-dehydroacyl-CoA. Very-long-chain (3R)-3-hydroxyacyl-CoA <=> Very-long-chain trans-2,3-dehydroacyl-CoA + H2O (R10827, EC 4.2.1.134). Catalysed by very-long-chain (3R)-3-hydroxyacyl-CoA dehydratase: 106755143, 106755607, 106776467, 106779219.
1-Phosphatidyl-1D-myo-inositol 3,5-bisphosphate <=> 1-Phosphatidyl-1D-myo-inositol 5-phosphate. 1-Phosphatidyl-1D-myo-inositol 3,5-bisphosphate + H2O <=> 1-Phosphatidyl-1D-myo-inositol 5-phosphate + Orthophosphate (R10928, EC 3.1.3.95). Catalysed by myotubularin-related protein 1/2: 106772055.
(S)-2-Aminobutanoate <=> 2-Oxobutanoate. (S)-2-Aminobutanoate + 2-Oxoglutarate <=> 2-Oxobutanoate + L-Glutamate (R10991, EC 2.6.1.42). Catalysed by branched-chain amino acid aminotransferase: 106760801, 106767843, 106768005, 106769117, 106777955.
(S)-2-Aminobutanoate <=> 2-Oxobutanoate. L-Alanine + 2-Oxobutanoate <=> Pyruvate + (S)-2-Aminobutanoate (R10992, EC 2.6.1.44). Catalysed by alanine-glyoxylate transaminase / (R)-3-amino-2-methylpropionate-pyruvate transaminase: 106758593, 106767849, 106774302.
(S)-2-Aminobutanoate <=> gamma-L-Glutamyl-L-2-aminobutyrate. ATP + L-Glutamate + (S)-2-Aminobutanoate <=> ADP + Orthophosphate + gamma-L-Glutamyl-L-2-aminobutyrate (R10993, EC 6.3.2.2). Catalysed by glutamate---cysteine ligase: 106767912, 106776600.
gamma-L-Glutamyl-L-2-aminobutyrate <=> Ophthalmate. ATP + gamma-L-Glutamyl-L-2-aminobutyrate + Glycine <=> ADP + Orthophosphate + Ophthalmate (R10994, EC 6.3.2.3). Catalysed by glutathione synthase: 106774827, 106774828, 106776003.
1-Phosphatidyl-1D-myo-inositol 3,5-bisphosphate <=> 1-Phosphatidyl-1D-myo-inositol 3-phosphate. 1-Phosphatidyl-1D-myo-inositol 3,5-bisphosphate + H2O <=> 1-Phosphatidyl-1D-myo-inositol 3-phosphate + Orthophosphate (R12124, EC 3.1.3.-). Catalysed by phosphatidylinositol 3,5-bisphosphate 5-phosphatase: 106756119, 106761913, 106768274, 106774022.
Polyprenol <=> Dolichol. Dolichol + NADP+ <=> Polyprenol + NADPH + H+ (R12299, EC 1.3.1.94). Catalysed by 3-oxo-5-alpha-steroid 4-dehydrogenase 3 / polyprenol reductase: 106780535.
Dolichol <=> Dolichyl phosphate. CTP + Dolichol <=> CDP + Dolichyl phosphate (R01018, EC 2.7.1.108). Catalysed by dolichol kinase: 106759486.
Dolichol <=> Dolichal. Dolichol + NADP+ <=> Dolichal + NADPH + H+ (R13403, EC 1.1.1.441). Catalysed by polyprenol dehydrogenase [NAD(P)H]: 106778865.
Dolichal <=> ditrans,polycis-Polyprenal. Dolichal + NADP+ <=> ditrans,polycis-Polyprenal + NADPH + H+ (R13444, EC 1.3.1.94). Catalysed by 3-oxo-5-alpha-steroid 4-dehydrogenase 3 / polyprenol reductase: 106780535.
C22972 <=> C22966 + Hexadecanoic acid. C22972 + H2O <=> C22966 + Hexadecanoic acid (R12687, EC 3.-.-.-). Catalysed by GPI inositol-deacylase: 106755955.
C22966 <=> C22967. C22966 + H2O <=> C22967 + Unsaturated fatty acid (R13395, EC 3.1.1.-). Catalysed by post-GPI attachment to proteins factor 3: 106753270, 106761712, 106772558.
Daidzin <=> Daidzein. Daidzin + H2O <=> Daidzein + beta-D-Glucose (R13051, EC 3.2.1.21). Catalysed by beta-glucosidase: 106753860, 106753993, 106757793, 106764611, 106766126, 106766997, 106772324, 106775961, 106775999; beta-glucosidase: 106754631, 106762971, 106766577, 106767544, 106772693, 106775915, 106775998.
Polyprenol <=> ditrans,polycis-Polyprenal. Polyprenol + NAD+ <=> ditrans,polycis-Polyprenal + NADH + H+ (R13402, EC 1.1.1.441). Catalysed by polyprenol dehydrogenase [NAD(P)H]: 106778865.
Acyl-[acyl-carrier protein] + Malonyl-[acyl-carrier protein] <=> 3-Oxoacyl-[acyl-carrier protein] + CO2 + Acyl-carrier protein (R02768, EC 2.3.1.179). Catalysed by 3-oxoacyl-[acyl-carrier-protein] synthase II: 106766866, 106768583, 106768835, 106770822.

[Other genes on the map]
106753663: cytochrome b-c1 complex subunit Rieske-4, mitochondrial [K00411; EC 7.1.1.8]
106765385: cytochrome c1-2, heme protein, mitochondrial [K00413]
106780282: cytochrome c1-2, heme protein, mitochondrial [K00413]
106775083: cytochrome b-c1 complex subunit 6 [K00416]
106763052: cytochrome b-c1 complex subunit 7-2 [K00417]
106757742: cytochrome b-c1 complex subunit 9 [K00419]
106755200: plasma membrane ATPase 4 [K01535; EC 7.1.2.1]
106760120: ATPase 10, plasma membrane-type isoform X1 [K01535; EC 7.1.2.1]
106760759: ATPase 9, plasma membrane-type [K01535; EC 7.1.2.1]
106760761: ATPase 8, plasma membrane-type isoform X1 [K01535; EC 7.1.2.1]
106761834: plasma membrane ATPase 4 [K01535; EC 7.1.2.1]
106764366: plasma membrane ATPase-like [K01535; EC 7.1.2.1]
106764650: plasma membrane ATPase [K01535; EC 7.1.2.1]
106766737: ATPase 8, plasma membrane-type isoform X2 [K01535; EC 7.1.2.1]
106768154: ATPase 11, plasma membrane-type [K01535; EC 7.1.2.1]
106768495: plasma membrane ATPase 4 [K01535; EC 7.1.2.1]
106770684: ATPase 11, plasma membrane-type [K01535; EC 7.1.2.1]
106773509: plasma membrane ATPase 4 [K01535; EC 7.1.2.1]
106773521: plasma membrane ATPase 1 [K01535; EC 7.1.2.1]
106778754: ATPase 11, plasma membrane-type [K01535; EC 7.1.2.1]
106759740: ATP synthase subunit b', chloroplastic [K02109]
106766849: ATP synthase delta chain, chloroplastic [K02113]
106762143: ATP synthase gamma chain, chloroplastic-like [K02115]
106775908: ATP synthase gamma chain, chloroplastic [K02115]
106780079: ATP synthase gamma chain, chloroplastic [K02115]
106753230: LOW QUALITY PROTEIN: uncharacterized protein LOC106753230 [K02128]
106772349: ATP synthase subunit beta, mitochondrial [K02133; EC 7.1.2.2]
106772892: ATP synthase subunit delta', mitochondrial [K02134]
106752634: ATP synthase subunit epsilon, mitochondrial [K02135]
106757962: ATP synthase subunit gamma, mitochondrial [K02136]
106762788: ATP synthase subunit O, mitochondrial [K02137]
106769898: ATP synthase subunit d, mitochondrial [K02138]
106762213: uncharacterized protein LOC106762213 [K02140]
106765460: uncharacterized protein LOC106765460 [K02140]
106768543: uncharacterized protein LOC106768543 [K02140]
106768548: V-type proton ATPase subunit H [K02144]
106773955: V-type proton ATPase catalytic subunit [K02145; EC 7.1.2.2]
106759502: V-type proton ATPase subunit d2 [K02146]
106774632: V-type proton ATPase subunit C-like [K02148]
106773530: V-type proton ATPase subunit [K02149]
106759684: V-type proton ATPase subunit E [K02150]
106762745: V-type proton ATPase subunit E-like [K02150]
106768316: V-type proton ATPase subunit E [K02150]
106778335: V-type proton ATPase subunit E2-like [K02150]
106765788: V-type proton ATPase subunit F [K02151]
106757391: V-type proton ATPase subunit G [K02152]
106758446: V-type proton ATPase subunit G 1-like [K02152]
106779534: V-type proton ATPase subunit G [K02152]
106764155: V-type proton ATPase subunit e2 [K02153]
106775137: V-type proton ATPase subunit e1 [K02153]
106756189: V-type proton ATPase subunit a3 [K02154]
106756546: V-type proton ATPase subunit a1 isoform X1 [K02154]
106759283: V-type proton ATPase subunit a1 [K02154]
106767713: V-type proton ATPase subunit a3-like [K02154]
106762527: V-type proton ATPase 16 kDa proteolipid subunit-like isoform X1 [K02155]
106765474: V-type proton ATPase 16 kDa proteolipid subunit [K02155]
106778110: V-type proton ATPase 16 kDa proteolipid subunit [K02155]
106779997: V-type proton ATPase 16 kDa proteolipid subunit-like [K02155]
106780537: V-type proton ATPase 16 kDa proteolipid subunit [K02155]
106780557: V-type proton ATPase 16 kDa proteolipid subunit-like [K02155]
106757115: cytochrome c oxidase assembly protein COX11, mitochondrial [K02258]
106767448: cytochrome c oxidase copper chaperone 1 [K02260]
106760164: cytochrome c oxidase subunit 2, mitochondrial [K02261]
106760900: cytochrome c oxidase subunit 5b-2, mitochondrial [K02265]
106774265: putative cytochrome c oxidase subunit 5b-like [K02265]
106766916: cytochrome c oxidase subunit 6a, mitochondrial [K02266]
106767051: cytochrome c oxidase subunit 6b-2 [K02267]
106777913: putative cytochrome c oxidase subunit 6b-like [K02267]
106778794: cytochrome c oxidase subunit 6b-1 [K02267]
106759922: plastocyanin [K02638]
106754422: uncharacterized protein LOC106754422 [K02639]
106769577: uncharacterized protein LOC106769577 [K02639]
106769862: ferredoxin, root R-B1 [K02639]
106775678: ferredoxin-like [K02639]
106775679: ferredoxin-like [K02639]
106775680: ferredoxin-like [K02639]
106775681: ferredoxin-A [K02639]
106777860: uncharacterized protein LOC106777860 [K02639]
106769516: ferredoxin--NADP reductase, leaf isozyme, chloroplastic [K02641; EC 1.18.1.2]
106775989: ferredoxin--NADP reductase, root isozyme, chloroplastic isoform X2 [K02641; EC 1.18.1.2]
106777632: ferredoxin--NADP reductase, leaf isozyme, chloroplastic [K02641; EC 1.18.1.2]
106780382: photosystem I reaction center subunit II, chloroplastic [K02692]
106769759: photosystem I reaction center subunit IV, chloroplastic [K02693]
106776372: photosystem I reaction center subunit IV A, chloroplastic-like [K02693]
106765722: photosystem I reaction center subunit III, chloroplastic [K02694]
106762156: photosystem I reaction center subunit VI-2, chloroplastic-like [K02695]
106773542: photosystem I reaction center subunit VI-2, chloroplastic [K02695]
106760980: photosystem I reaction center subunit psaK, chloroplastic [K02698]
106759560: photosystem I reaction center subunit XI, chloroplastic [K02699]
106763549: photosystem I reaction center subunit N, chloroplastic isoform X1 [K02701]
106768113: oxygen-evolving enhancer protein 1, chloroplastic [K02716]
106778062: oxygen-evolving enhancer protein 1, chloroplastic [K02716]
106758773: psbP-like protein 1, chloroplastic [K02717]
106764695: oxygen-evolving enhancer protein 2, chloroplastic-like [K02717]
106778792: oxygen-evolving enhancer protein 2, chloroplastic [K02717]
106757657: photosystem II reaction center W protein, chloroplastic [K02721]
106770807: photosystem II reaction center W protein, chloroplastic-like [K02721]
106755585: photosystem II core complex proteins psbY, chloroplastic [K02723]
106767622: photosystem II core complex proteins psbY, chloroplastic [K02723]
106761826: photosystem II 10 kDa polypeptide, chloroplastic [K03541]
106759760: photosystem II 22 kDa protein, chloroplastic [K03542]
106762991: V-type proton ATPase subunit c''2 [K03661]
106770765: LOW QUALITY PROTEIN: V-type proton ATPase subunit c''2 [K03661]
106755964: external alternative NAD(P)H-ubiquinone oxidoreductase B3, mitochondrial-like [K03885; EC 1.6.5.9]
106756246: external alternative NAD(P)H-ubiquinone oxidoreductase B1, mitochondrial isoform X1 [K03885; EC 1.6.5.9]
106762983: internal alternative NAD(P)H-ubiquinone oxidoreductase A2, mitochondrial [K03885; EC 1.6.5.9]
106765807: external alternative NAD(P)H-ubiquinone oxidoreductase B2, mitochondrial [K03885; EC 1.6.5.9]
106766760: internal alternative NAD(P)H-ubiquinone oxidoreductase A2, mitochondrial [K03885; EC 1.6.5.9]
106775476: external alternative NAD(P)H-ubiquinone oxidoreductase B2, mitochondrial [K03885; EC 1.6.5.9]
106775902: internal alternative NAD(P)H-ubiquinone oxidoreductase A1, mitochondrial [K03885; EC 1.6.5.9]
106765762: NADH dehydrogenase [ubiquinone] iron-sulfur protein 4, mitochondrial [K03937]
106779709: NADH dehydrogenase [ubiquinone] iron-sulfur protein 6, mitochondrial [K03939]
106758834: NADH dehydrogenase [ubiquinone] 1 alpha subcomplex subunit 1 [K03945]
106759195: NADH dehydrogenase [ubiquinone] 1 alpha subcomplex subunit 2 [K03946]
106760411: probable NADH dehydrogenase [ubiquinone] 1 alpha subcomplex subunit 5, mitochondrial [K03949]
106780789: NADH dehydrogenase [ubiquinone] 1 alpha subcomplex subunit 6 [K03950]
106766703: NADH dehydrogenase [ubiquinone] 1 alpha subcomplex subunit 8-B-like [K03952]
106778955: NADH dehydrogenase [ubiquinone] 1 alpha subcomplex subunit 8-B [K03952]
106772694: NADH dehydrogenase [ubiquinone] 1 alpha subcomplex subunit 9, mitochondrial isoform X1 [K03953]
106759360: acyl carrier protein 1, mitochondrial [K03955]
106775271: acyl carrier protein 3, mitochondrial [K03955]
106779570: acyl carrier protein 2, mitochondrial [K03955]
106770979: NADH dehydrogenase [ubiquinone] 1 beta subcomplex subunit 7 [K03963]
106760947: NADH dehydrogenase [ubiquinone] 1 beta subcomplex subunit 9 [K03965]
106774903: NADH dehydrogenase [ubiquinone] 1 beta subcomplex subunit 10-B [K03966]
106769647: glycosylphosphatidylinositol anchor attachment 1 protein isoform X1 [K05289]
106754529: putative GPI-anchor transamidase isoform X1 [K05290]
106759608: GPI transamidase component PIG-S [K05291]
106752780: GPI transamidase component GPI16 [K05292]
106772979: GPI transamidase component PIG-T [K05292]
106769395: phosphatidylinositol glycan anchor biosynthesis class U protein [K05293]
106758147: cytochrome c [K08738]
106776970: cytochrome c isoform X2 [K08738]
106771345: photosynthetic NDH subunit of lumenal location 2, chloroplastic [K08901]
106772875: oxygen-evolving enhancer protein 3-2, chloroplastic [K08901]
106778556: photosynthetic NDH subunit of lumenal location 3, chloroplastic [K08901]
106754237: photosystem II repair protein PSB27-H1, chloroplastic [K08902]
106758006: photosystem II reaction center PSB28 protein, chloroplastic isoform X1 [K08903]
106770959: photosystem II reaction center PSB28 protein, chloroplastic [K08903]
106762387: photosystem I reaction center subunit V, chloroplastic [K08905]
106767279: cytochrome c6, chloroplastic [K08906]
106775014: chlorophyll a-b binding protein 6A, chloroplastic [K08907]
106760190: chlorophyll a-b binding protein, chloroplastic [K08908]
106760930: photosystem I chlorophyll a/b-binding protein 6, chloroplastic [K08908]
106778184: chlorophyll a-b binding protein, chloroplastic [K08908]
106765279: chlorophyll a-b binding protein 8, chloroplastic [K08909]
106756707: chlorophyll a-b binding protein P4, chloroplastic [K08910]
106761217: photosystem I chlorophyll a/b-binding protein 5, chloroplastic [K08911]
106752877: chlorophyll a-b binding protein 3, chloroplastic [K08912]
106774390: chlorophyll a-b binding protein of LHCII type 1-like [K08912]
106777957: chlorophyll a-b binding protein of LHCII type 1-like [K08912]
106765086: chlorophyll a-b binding protein 215, chloroplastic [K08913]

This pathway is Metabolic pathways - Vigna radiata (mung bean).
KEGG pathway vra01100
